Path2Models BMID000000141845: Insect hormone biosynthesis
Organism: Chloracidobacterium thermophilum (strain B)
1 reaction.
The model assigns no subsystems; reactions are grouped by the KEGG pathway of their KEGG reaction, so a group may be only a fragment of its pathway. Arrows are two-way because the pipeline did not curate directions.

1. 2-trans,6-trans-farnesol:NADP+ 1-oxidoreductase, EC 1.1.1.216
   H(+) + (2E,6E)-farnesal + NADPH <=> (2E,6E)-farnesol + NADP(+)  (intracellular)